# Biosynthesis of secondary metabolites - Streptomyces dangxiongensis (part 3 of 3)
KEGG pathway sdd01110
Organism: Streptomyces dangxiongensis (Prokaryotes > Bacteria > Actinomycetota > Streptomyces)
Genes are placed on KEGG's reference pathway by orthology. The organism may not use every step.

[Further reactions]
  Links sn-Glycerol 3-phosphate and Glycerol. sn-Glycerol 3-phosphate + H2O <=> Glycerol + Orthophosphate (R00841, EC 3.1.3.21). Catalysed by glycerol-1-phosphatase: D9753_27835.
  Links D-Glyceraldehyde and D-Glycerate. D-Glyceraldehyde + NAD+ + H2O <=> D-Glycerate + NADH + H+ (R01752, EC 1.2.1.3). Catalysed by aldehyde dehydrogenase (NAD+): D9753_11335, D9753_13305, D9753_15700, D9753_28290, D9753_33025.
  CDP-diacylglycerol <=> Phosphatidylserine. CDP-diacylglycerol + L-Serine <=> CMP + Phosphatidylserine (R01800, EC 2.7.8.8). Catalysed by CDP-diacylglycerol---serine O-phosphatidyltransferase: pssA (D9753_06065).
  Phosphatidylserine <=> Phosphatidylethanolamine. Phosphatidylserine <=> Phosphatidylethanolamine + CO2 (R02055, EC 4.1.1.65). Catalysed by phosphatidylserine decarboxylase: D9753_06060.
  Phosphatidate <=> CDP-diacylglycerol. CTP + Phosphatidate <=> Diphosphate + CDP-diacylglycerol (R01799, EC 2.7.7.41). Catalysed by phosphatidate cytidylyltransferase: D9753_09920.
  Phosphatidate <=> 1-Acyl-sn-glycerol 3-phosphate. Phosphatidate + CoA <=> 1-Acyl-sn-glycerol 3-phosphate + Acyl-CoA (R02241, EC 2.3.1.51). Catalysed by 1-acyl-sn-glycerol-3-phosphate acyltransferase: D9753_26075, D9753_27980, D9753_29085, D9753_30760.
  Phosphatidylcholine <=> 1,2-Diacyl-sn-glycerol. Phosphatidylcholine + H2O <=> 1,2-Diacyl-sn-glycerol + Choline phosphate (R01312, EC 3.1.4.3). Catalysed by phospholipase C: D9753_05370.
  Links Triacylglycerol and 1,2-Diacyl-sn-glycerol. Triacylglycerol + CoA <=> 1,2-Diacyl-sn-glycerol + Acyl-CoA (R02251, EC 2.3.1.20). Catalysed by wax synthase / diacylglycerol O-acyltransferase: D9753_03680.
  Phosphatidylethanolamine <=> 1,2-Diacyl-sn-glycerol. Phosphatidylethanolamine + H2O <=> 1,2-Diacyl-sn-glycerol + Ethanolamine phosphate (R02052, EC 3.1.4.3). Catalysed by phospholipase C: D9753_05370.
  ADP <=> ATP. ATP + NDP <=> ADP + Nucleoside triphosphate (R00331, EC 2.7.4.6). Catalysed by nucleoside-diphosphate kinase: D9753_15910, D9753_23645.
  L-Ornithine <=> L-Glutamate 5-semialdehyde. L-Ornithine + 2-Oxoglutarate <=> L-Glutamate 5-semialdehyde + L-Glutamate (R00667, EC 2.6.1.13). Catalysed by ornithine--oxo-acid transaminase: D9753_05095, rocD (D9753_30880).
  L-Glutamate 5-semialdehyde <=> L-Glutamyl 5-phosphate. L-Glutamate 5-semialdehyde + Orthophosphate + NADP+ <=> L-Glutamyl 5-phosphate + NADPH + H+ (R03313, EC 1.2.1.41). Catalysed by glutamate-5-semialdehyde dehydrogenase: D9753_23760.
  N-Acetyl-L-glutamate 5-semialdehyde <=> N-Acetyl-L-glutamate 5-phosphate. N-Acetyl-L-glutamate 5-semialdehyde + Orthophosphate + NADP+ <=> N-Acetyl-L-glutamate 5-phosphate + NADPH + H+ (R03443, EC 1.2.1.38). Catalysed by N-acetyl-gamma-glutamyl-phosphate reductase: D9753_28980.
  L-Ornithine <=> Putrescine. L-Ornithine <=> Putrescine + CO2 (R00670, EC 4.1.1.17). Catalysed by ornithine decarboxylase: D9753_08165.
  S-Adenosylmethioninamine + Putrescine <=> Spermidine. S-Adenosylmethioninamine + Putrescine <=> 5'-Methylthioadenosine + Spermidine (R01920, EC 2.5.1.16). Catalysed by spermidine synthase: D9753_16600.
  sn-Glycerol 3-phosphate <=> Glycerone phosphate. sn-Glycerol 3-phosphate + NAD+ <=> Glycerone phosphate + NADH + H+ (R00842, EC 1.1.1.94). Catalysed by glycerol-3-phosphate dehydrogenase (NAD(P)+): D9753_10210.
  sn-Glycerol 3-phosphate <=> Glycerone phosphate. sn-Glycerol 3-phosphate + NADP+ <=> Glycerone phosphate + NADPH + H+ (R00844, EC 1.1.1.94). Catalysed by glycerol-3-phosphate dehydrogenase (NAD(P)+): D9753_10210.
  sn-Glycerol 3-phosphate <=> Glycerone phosphate. sn-Glycerol 3-phosphate + FAD <=> Glycerone phosphate + FADH2 (R00848, EC 1.1.5.3). Catalysed by glycerol-3-phosphate dehydrogenase: D9753_01720, D9753_04335, D9753_14015, D9753_28555.
  D-Ribulose 5-phosphate <=> D-Xylulose 5-phosphate (R01529, EC 5.1.3.1). Catalysed by ribulose-phosphate 3-epimerase: rpe (D9753_29575).
  2-Polyprenyl-6-methoxy-1,4-benzoquinone <=> 2-Polyprenyl-3-methyl-6-methoxy-1,4-benzoquinone. 2-Polyprenyl-6-methoxy-1,4-benzoquinone + S-Adenosyl-L-methionine <=> 2-Polyprenyl-3-methyl-6-methoxy-1,4-benzoquinone + S-Adenosyl-L-homocysteine (R08774). Catalysed by demethylmenaquinone methyltransferase / 2-methoxy-6-polyprenyl-1,4-benzoquinol methylase: D9753_14870.
  D-Fructose 6-phosphate <=> D-Fructose 1,6-bisphosphate. ATP + D-Fructose 6-phosphate <=> ADP + D-Fructose 1,6-bisphosphate (R00756, EC 2.7.1.11). Catalysed by ATP-dependent phosphofructokinase / diphosphate-dependent phosphofructokinase: D9753_10895, D9753_26090, D9753_30905.
  D-Fructose 1,6-bisphosphate <=> Glycerone phosphate + D-Glyceraldehyde 3-phosphate (R01068, EC 4.1.2.13). Catalysed by fructose-bisphosphate aldolase, class II: D9753_16580, D9753_31660.
  D-Glyceraldehyde 3-phosphate <=> Glycerone phosphate (R01015, EC 5.3.1.1). Catalysed by triosephosphate isomerase (TIM): D9753_26960.
  D-Glyceraldehyde 3-phosphate <=> 3-Phospho-D-glyceroyl phosphate. D-Glyceraldehyde 3-phosphate + Orthophosphate + NAD+ <=> 3-Phospho-D-glyceroyl phosphate + NADH + H+ (R01061, EC 1.2.1.12). Catalysed by glyceraldehyde 3-phosphate dehydrogenase (phosphorylating): gap (D9753_26950), D9753_33585.
  D-Glyceraldehyde 3-phosphate + D-Fructose 6-phosphate <=> D-Erythrose 4-phosphate + D-Xylulose 5-phosphate. D-Fructose 6-phosphate + D-Glyceraldehyde 3-phosphate <=> D-Erythrose 4-phosphate + D-Xylulose 5-phosphate (R01067, EC 2.2.1.1). Catalysed by transketolase: D9753_04960, D9753_05460, D9753_05930, D9753_22755, D9753_22760, D9753_27040, D9753_35750.
  D-Glyceraldehyde 3-phosphate + Sedoheptulose 7-phosphate <=> D-Xylulose 5-phosphate + D-Ribose 5-phosphate. Sedoheptulose 7-phosphate + D-Glyceraldehyde 3-phosphate <=> D-Ribose 5-phosphate + D-Xylulose 5-phosphate (R01641, EC 2.2.1.1). Catalysed by transketolase: D9753_04960, D9753_05460, D9753_05930, D9753_22755, D9753_22760, D9753_27040, D9753_35750.
  D-Ribose 5-phosphate <=> 5-Phospho-alpha-D-ribose 1-diphosphate. ATP + D-Ribose 5-phosphate <=> AMP + 5-Phospho-alpha-D-ribose 1-diphosphate (R01049, EC 2.7.6.1). Catalysed by ribose-phosphate pyrophosphokinase: D9753_20835.
  D-Ribose 5-phosphate <=> D-Ribulose 5-phosphate (R01056, EC 5.3.1.6). Catalysed by ribose 5-phosphate isomerase B: D9753_23555, D9753_32805.
  D-Glyceraldehyde 3-phosphate + Sedoheptulose 7-phosphate <=> D-Erythrose 4-phosphate + D-Fructose 6-phosphate. Sedoheptulose 7-phosphate + D-Glyceraldehyde 3-phosphate <=> D-Erythrose 4-phosphate + D-Fructose 6-phosphate (R08575, EC 2.2.1.2). Catalysed by transaldolase: tal (D9753_05465), tal (D9753_27035).
  D-Fructose 6-phosphate <=> D-Fructose 1,6-bisphosphate. D-Fructose 1,6-bisphosphate + H2O <=> D-Fructose 6-phosphate + Orthophosphate (R00762, EC 3.1.3.11). Catalysed by fructose-1,6-bisphosphatase II: glpX (D9753_12790).
  D-Fructose 6-phosphate <=> D-Fructose 1,6-bisphosphate. Diphosphate + D-Fructose 6-phosphate <=> Orthophosphate + D-Fructose 1,6-bisphosphate (R00764, EC 2.7.1.90). Catalysed by ATP-dependent phosphofructokinase / diphosphate-dependent phosphofructokinase: D9753_10895, D9753_26090, D9753_30905.
  D-Mannose 1-phosphate <=> NDP-D-mannose (R11429). Catalysed by NDP-mannose synthase: D9753_33710.
  NDP-D-mannose <=> NDP-4-oxo-6-deoxy-D-mannose (R11430). Catalysed by NDP-hexose 4,6-dehydratase: D9753_33705.
  NDP-2-amino-4-oxo-2,6-dideoxy-D-galactose <=> NDP-2-amino-2,6-dideoxy-D-galactose (R11433). Catalysed by NDP-hexose 4-ketoreductase: D9753_12190, D9753_33715.
  2-Oxoadipate <=> Glutaryl-CoA. 2-Oxoadipate + CoA + NAD+ <=> Glutaryl-CoA + CO2 + NADH + H+ (R01933, EC 1.2.1.-). Catalysed by dihydrolipoyl dehydrogenase: D9753_07595, lpdA.
  Glutaryl-CoA <=> Crotonoyl-CoA. Glutaryl-CoA + Electron-transferring flavoprotein <=> Crotonoyl-CoA + Reduced electron-transferring flavoprotein + CO2 (R02488, EC 1.3.8.6). Catalysed by glutaryl-CoA dehydrogenase: D9753_28035.
  Deacetylcephalosporin C <=> Cephalosporin C. Cephalosporin C + H2O <=> Deacetylcephalosporin C + Acetate (R03062, EC 3.1.1.41). Catalysed by cephalosporin-C deacetylase: D9753_32605.
  Methyl nogalonate <=> Auraviketone (R06676, EC 5.5.1.23). Catalysed by nogalonic acid methyl ester cyclase / aklanonic acid methyl ester cyclase: D9753_08650.
  Auraviketone <=> Auramycinone. Auraviketone + NADPH + H+ <=> Auramycinone + NADP+ (R06677, EC 1.1.1.362). Catalysed by nogalaviketone/aklaviketone reductase: D9753_08660.
  Nogalavinone <=> 1-OH-Nogalamycinone (R09330). Catalysed by C-1 hydroxylase: D9753_08630.
  1-Deoxypentalenate <=> Pentalenate. 1-Deoxypentalenate + Reduced ferredoxin + Oxygen <=> Pentalenate + Oxidized ferredoxin + H2O (R10158, EC 1.14.15.11). Catalysed by pentalenic acid synthase: D9753_02950.
  Indole <=> L-Tryptophan. L-Serine + Indole <=> L-Tryptophan + H2O (R00674, EC 4.2.1.20). Catalysed by tryptophan synthase alpha chain: trpA, D9753_26530; tryptophan synthase beta chain: trpB; tryptophan synthase beta chain: D9753_04040, D9753_11320.
  S-Adenosyl-L-methionine <=> S-Adenosylmethioninamine. S-Adenosyl-L-methionine + H+ <=> S-Adenosylmethioninamine + CO2 (R00178, EC 4.1.1.50). Catalysed by S-adenosylmethionine decarboxylase: D9753_17080.
  L-Arginine <=> L-Citrulline. L-Arginine + H2O <=> L-Citrulline + Ammonia (R00552, EC 3.5.3.6). Catalysed by arginine deiminase: D9753_08255.
  L-Arginine <=> Agmatine. L-Arginine <=> Agmatine + CO2 (R00566, EC 4.1.1.19). Catalysed by arginine decarboxylase: D9753_25445.
  Agmatine <=> N-Carbamoylputrescine. Agmatine + H2O <=> N-Carbamoylputrescine + Ammonia (R01416, EC 3.5.3.12). Catalysed by agmatine deiminase: D9753_10405.
  Propanoyl-CoA <=> (S)-Methylmalonyl-CoA. ATP + Propanoyl-CoA + HCO3- <=> ADP + Orthophosphate + (S)-Methylmalonyl-CoA (R01859, EC 6.4.1.3). Catalysed by acetyl-CoA/propionyl-CoA/long-chain acyl-CoA carboxylase, biotin carboxylase, biotin carboxyl carrier protein: D9753_13265; propionyl-CoA/long-chain acyl-CoA carboxylase carboxyl transferase subunit: D9753_13240; acyl-CoA carboxylase epsilon subunit: D9753_13245.
  Prephenate <=> 3-(4-Hydroxyphenyl)pyruvate. Prephenate + NAD+ <=> 3-(4-Hydroxyphenyl)pyruvate + CO2 + NADH + H+ (R01728, EC 1.3.1.12). Catalysed by prephenate dehydrogenase: D9753_27970.
  Demethylphosphinothricin <=> N-Acetyldemethylphosphinothricin. Demethylphosphinothricin + Acetyl-CoA <=> N-Acetyldemethylphosphinothricin + CoA (R08871, EC 2.3.1.183). Catalysed by phosphinothricin acetyltransferase: D9753_20470.
  N-Acetylphosphinothricin <=> L-Phosphinothricin. Acetyl-CoA + L-Phosphinothricin <=> CoA + N-Acetylphosphinothricin (R08938, EC 2.3.1.183). Catalysed by phosphinothricin acetyltransferase: D9753_20470.
  Isocitrate <=> Oxalosuccinate. Isocitrate + NADP+ <=> Oxalosuccinate + NADPH + H+ (R01899, EC 1.1.1.42). Catalysed by isocitrate dehydrogenase: D9753_04430.
  Oxalosuccinate <=> 2-Oxoglutarate. Oxalosuccinate <=> 2-Oxoglutarate + CO2 (R00268, EC 1.1.1.42). Catalysed by isocitrate dehydrogenase: D9753_04430.
  (S)-Malate <=> Fumarate. (S)-Malate <=> Fumarate + H2O (R01082, EC 4.2.1.2). Catalysed by fumarate hydratase, class I: D9753_12805; fumarate hydratase, class II: D9753_12810.
  D-Glucose 1-phosphate <=> alpha-D-Glucose 6-phosphate (R00959, EC 5.4.2.2). Catalysed by phosphoglucomutase: D9753_33670.
  beta-D-Glucose 6-phosphate <=> D-Glucono-1,5-lactone 6-phosphate. beta-D-Glucose 6-phosphate + NADP+ <=> D-Glucono-1,5-lactone 6-phosphate + NADPH + H+ (R02736, EC 1.1.1.363, 1.1.1.49). Catalysed by glucose-6-phosphate 1-dehydrogenase: D9753_05470.
  D-Glucono-1,5-lactone 6-phosphate <=> 6-Phospho-D-gluconate. D-Glucono-1,5-lactone 6-phosphate + H2O <=> 6-Phospho-D-gluconate (R02035, EC 3.1.1.31). Catalysed by 6-phosphogluconolactonase: pgl (D9753_27020); 6-phosphogluconolactonase: D9753_03080.
  6-Phospho-D-gluconate <=> D-Ribulose 5-phosphate. 6-Phospho-D-gluconate + NADP+ <=> D-Ribulose 5-phosphate + CO2 + NADPH + H+ (R01528, EC 1.1.1.44). Catalysed by 6-phosphogluconate dehydrogenase: gndA (D9753_03715), gnd (D9753_05485), gnd (D9753_17655).
  6-Phospho-D-gluconate <=> D-Ribulose 5-phosphate. 6-Phospho-D-gluconate + NAD+ <=> D-Ribulose 5-phosphate + CO2 + NADH + H+ (R10221, EC 1.1.1.343). Catalysed by 6-phosphogluconate dehydrogenase: gndA, gnd.
  beta-D-Glucose 6-phosphate <=> D-Glucono-1,5-lactone 6-phosphate. beta-D-Glucose 6-phosphate + NAD+ <=> D-Glucono-1,5-lactone 6-phosphate + NADH + H+ (R10907, EC 1.1.1.363). Catalysed by glucose-6-phosphate 1-dehydrogenase: D9753_05470.
  D-Glucose 1-phosphate <=> D-Glucose 6-phosphate (R08639, EC 5.4.2.2). Catalysed by phosphoglucomutase: D9753_33670.
  D-Glucose 6-phosphate <=> D-Glucose. ATP + D-Glucose <=> ADP + D-Glucose 6-phosphate (R00299, EC 2.7.1.2). Catalysed by glucokinase: D9753_06695, D9753_19580, D9753_26055, D9753_31590.
  D-Gluconic acid <=> 6-Phospho-D-gluconate. ATP + D-Gluconic acid <=> ADP + 6-Phospho-D-gluconate (R01737, EC 2.7.1.12). Catalysed by gluconokinase: D9753_28435, D9753_30830.
  D-Glucose 6-phosphate <=> 1D-myo-Inositol 3-phosphate (R07324, EC 5.5.1.4). Catalysed by myo-inositol-1-phosphate synthase: D9753_17765.
  1D-myo-Inositol 3-phosphate <=> myo-Inositol. 1D-myo-Inositol 3-phosphate + H2O <=> myo-Inositol + Orthophosphate (R01187, EC 3.1.3.25). Catalysed by myo-inositol-1(or 4)-monophosphatase: D9753_08105, D9753_08780, D9753_27655, D9753_35115.
  myo-Inositol <=> 2,4,6/3,5-Pentahydroxycyclohexanone. myo-Inositol + NAD+ <=> 2,4,6/3,5-Pentahydroxycyclohexanone + NADH + H+ (R01183, EC 1.1.1.18). Catalysed by myo-inositol 2-dehydrogenase / D-chiro-inositol 1-dehydrogenase: D9753_04590, D9753_06720, D9753_32890.
  2'-N-Acetylparomamine <=> Paromamine. 2'-N-Acetylparomamine + H2O <=> Paromamine + Acetate (R08895, EC 3.5.1.112). Catalysed by 2'-N-acetylparomamine deacetylase / 2'''-acetyl-6'''-hydroxyneomycin deacetylase: D9753_07125, D9753_17065.
  Starch <=> D-Glucose 1-phosphate. Starch + Orthophosphate <=> Amylose + D-Glucose 1-phosphate (R02111, EC 2.4.1.1). Catalysed by glycogen phosphorylase: D9753_10820.
  Starch <=> Maltose + Dextrin. Starch <=> Dextrin + Maltose (R02112, EC 3.2.1.1). Catalysed by alpha-amylase: D9753_25505; maltose alpha-D-glucosyltransferase / alpha-amylase: treS (D9753_10830), treS (D9753_33365).
  Maltodextrin <=> Maltose. Maltodextrin + H2O <=> Maltose (R11262, EC 3.2.1.1). Catalysed by alpha-amylase: D9753_25505; maltose alpha-D-glucosyltransferase / alpha-amylase: treS.
  L-Homoserine <=> O-Succinyl-L-homoserine. Succinyl-CoA + L-Homoserine <=> CoA + O-Succinyl-L-homoserine (R01777, EC 2.3.1.46). Catalysed by homoserine O-acetyltransferase/O-succinyltransferase: D9753_00960.
  O-Succinyl-L-homoserine <=> Succinate + L-Cystathionine. O-Succinyl-L-homoserine + L-Cysteine <=> L-Cystathionine + Succinate (R03260, EC 2.5.1.48). Catalysed by cystathionine gamma-synthase: D9753_13140.
  Succinate <=> Succinyl-CoA. ATP + Succinate + CoA <=> ADP + Orthophosphate + Succinyl-CoA (R00405, EC 6.2.1.5). Catalysed by succinyl-CoA synthetase alpha subunit: sucD (D9753_13850); succinyl-CoA synthetase beta subunit: D9753_13855.
  Succinate <=> Fumarate. Quinone + Succinate <=> Hydroquinone + Fumarate (R02164, EC 1.3.5.1). Catalysed by succinate dehydrogenase flavoprotein subunit: D9753_12595, D9753_13520; succinate dehydrogenase iron-sulfur subunit: D9753_03525, D9753_12600, D9753_13525; succinate dehydrogenase cytochrome b subunit: D9753_03535, sdhC (D9753_13510); succinate dehydrogenase membrane anchor subunit: D9753_13515.
  L-Threonine <=> Glycine. L-Threonine <=> Glycine + Acetaldehyde (R00751, EC 4.1.2.48). Catalysed by threonine aldolase: D9753_31545.
  L-Threonine <=> 2-Oxobutanoate. L-Threonine <=> 2-Oxobutanoate + Ammonia (R00996, EC 4.3.1.19). Catalysed by threonine dehydratase: D9753_33175.
  gamma-Carotene <=> Chlorobactene. gamma-Carotene + 2 Acceptor <=> Chlorobactene + 2 Reduced acceptor (R07541, EC 1.3.99.39). Catalysed by carotenoid phi-ring synthase / carotenoid chi-ring synthase: D9753_01875.
  Penicillin <=> 6-Aminopenicillanate. Penicillin + H2O <=> Carboxylate + 6-Aminopenicillanate (R02170, EC 3.5.1.11). Catalysed by penicillin G amidase: D9753_18400, D9753_20565.
  Fe-coproporphyrin III <=> Coproporphyrin III. Fe-coproporphyrin III + 2 H+ <=> Coproporphyrin III + Fe2+ (R11329, EC 4.99.1.9). Catalysed by protoporphyrin/coproporphyrin ferrochelatase: D9753_08785.
  Aminofructose 6-phosphate <=> Iminoerythrose 4-phosphate. Aminofructose 6-phosphate + D-Ribose 5-phosphate <=> Iminoerythrose 4-phosphate + Sedoheptulose 7-phosphate (R06590, EC 2.2.1.1). Catalysed by transketolase: D9753_04960, D9753_05460, D9753_05930, D9753_22755, D9753_22760, D9753_27040, D9753_35750.
  Iminoerythrose 4-phosphate <=> AminoDAHP. Iminoerythrose 4-phosphate + Phosphoenolpyruvate + H2O <=> AminoDAHP + Orthophosphate (R06591). Catalysed by 3,4-Dideoxy-4-amino-D-arabino-heptulosonate 7-phosphate synthase: D9753_04185.
  AminoDAHP <=> AminoDHQ. AminoDAHP <=> AminoDHQ + Orthophosphate (R06592). Catalysed by 5-deoxy-5-amino-3-dehydroquinate synthase: D9753_04190, D9753_17035.
  AminoDHQ <=> 5-Amino-5-deoxy-3-dehydroshikimate. AminoDHQ <=> 5-Amino-5-deoxy-3-dehydroshikimate + H2O (R06593). Catalysed by 5-deoxy-5-amino-3-dehydroquinate dehydratase: D9753_04140, D9753_16990.
  5-Amino-5-deoxy-3-dehydroshikimate <=> 3-Amino-5-hydroxybenzoate. 5-Amino-5-deoxy-3-dehydroshikimate <=> 3-Amino-5-hydroxybenzoate + H2O (R06595, EC 4.2.1.144). Catalysed by 3-amino-5-hydroxybenzoate synthase: D9753_04175, D9753_04745.
  Kanosamine <=> Kanosamine 6-phosphate. ATP + Kanosamine <=> ADP + Kanosamine 6-phosphate (R06588, EC 2.7.1.179). Catalysed by kanosamine 6-kinase: D9753_04160.
  AMP <=> ADP. ATP + AMP <=> 2 ADP (R00127, EC 2.7.4.3). Catalysed by adenylate kinase: D9753_14275.
  IMP <=> 1-(5'-Phosphoribosyl)-5-formamido-4-imidazolecarboxamide. IMP + H2O <=> 1-(5'-Phosphoribosyl)-5-formamido-4-imidazolecarboxamide (R01127, EC 3.5.4.10). Catalysed by phosphoribosylaminoimidazolecarboxamide formyltransferase / IMP cyclohydrolase: purH (D9753_13825).
  IMP <=> Xanthosine 5'-phosphate. IMP + NAD+ + H2O <=> Xanthosine 5'-phosphate + NADH + H+ (R01130, EC 1.1.1.205). Catalysed by IMP dehydrogenase: D9753_14025, guaB (D9753_14030).
  Xanthosine 5'-phosphate <=> Xanthine. Xanthosine 5'-phosphate + Diphosphate <=> Xanthine + 5-Phospho-alpha-D-ribose 1-diphosphate (R02142, EC 2.4.2.8). Catalysed by hypoxanthine phosphoribosyltransferase: hpt (D9753_15630).
  Xanthosine 5'-phosphate <=> Xanthosine. Xanthosine 5'-phosphate + H2O <=> Xanthosine + Orthophosphate (R02719, EC 3.1.3.5). Catalysed by 5'-nucleotidase: D9753_19005; 5'-nucleotidase: D9753_22200.
  Xanthosine <=> Xanthine. Xanthosine + Orthophosphate <=> Xanthine + alpha-D-Ribose 1-phosphate (R02297, EC 2.4.2.1). Catalysed by purine-nucleoside phosphorylase: D9753_13285.
  L-Asparagine <=> L-Aspartate. L-Asparagine + H2O <=> L-Aspartate + Ammonia (R00485, EC 3.5.1.1). Catalysed by L-asparaginase: D9753_30310.
  Sulfate <=> Adenylyl sulfate. ATP + Sulfate <=> Diphosphate + Adenylyl sulfate (R00529, EC 2.7.7.4). Catalysed by sulfate adenylyltransferase subunit 1: D9753_07495; sulfate adenylyltransferase subunit 2: cysD (D9753_07490).
  L-Asparagine <=> L-Aspartate. ATP + L-Aspartate + L-Glutamine + H2O <=> AMP + Diphosphate + L-Asparagine + L-Glutamate (R00578, EC 6.3.5.4). Catalysed by asparagine synthase (glutamine-hydrolysing): D9753_01585, D9753_16135, asnB (D9753_32900).
  N-Acetylornithine <=> L-Ornithine. N-Acetylornithine + H2O <=> Acetate + L-Ornithine (R00669, EC 3.5.1.16). Catalysed by acetylornithine deacetylase: D9753_22750.
  Ethanol <=> Acetaldehyde. Ethanol + NADP+ <=> Acetaldehyde + NADPH + H+ (R00746, EC 1.1.1.2). Catalysed by alcohol dehydrogenase (NADP+): D9753_13155.
  Ethanol <=> Acetaldehyde. Ethanol + NAD+ <=> Acetaldehyde + NADH + H+ (R00754, EC 1.1.1.1). Catalysed by S-(hydroxymethyl)glutathione dehydrogenase / alcohol dehydrogenase: D9753_28295.
  5-Phosphoribosylamine <=> 5-Phospho-alpha-D-ribose 1-diphosphate. 5-Phosphoribosylamine + Diphosphate + L-Glutamate <=> L-Glutamine + 5-Phospho-alpha-D-ribose 1-diphosphate + H2O (R01072, EC 2.4.2.14). Catalysed by amidophosphoribosyltransferase: D9753_18565.
  L-Leucine <=> 4-Methyl-2-oxopentanoate. L-Leucine + 2-Oxoglutarate <=> 4-Methyl-2-oxopentanoate + L-Glutamate (R01090, EC 2.6.1.42). Catalysed by branched-chain amino acid aminotransferase: D9753_10420, D9753_29205.
  Butanoyl-CoA <=> Crotonoyl-CoA. Butanoyl-CoA + FAD <=> FADH2 + Crotonoyl-CoA (R01175, EC 1.3.8.1, 1.3.8.7). Catalysed by butyryl-CoA dehydrogenase: D9753_06810, D9753_06815; acyl-CoA dehydrogenase: D9753_08215, D9753_28385, D9753_32135.
  alpha-D-Glucose <=> beta-D-Glucose (R01602, EC 5.1.3.3). Catalysed by aldose 1-epimerase: D9753_16590, D9753_24510, D9753_24575.
  beta-D-Glucose <=> beta-D-Glucose 6-phosphate. ATP + beta-D-Glucose <=> ADP + beta-D-Glucose 6-phosphate (R01600, EC 2.7.1.2). Catalysed by glucokinase: D9753_06695, D9753_19580, D9753_26055, D9753_31590.
  beta-D-Glucose <=> beta-D-Glucose 6-phosphate. Polyphosphate + beta-D-Glucose <=> Polyphosphate + beta-D-Glucose 6-phosphate (R02187, EC 2.7.1.63). Catalysed by polyphosphate glucokinase: D9753_12760.
  Apo-[acyl-carrier protein] <=> Acyl-carrier protein. CoA + Apo-[acyl-carrier protein] <=> Adenosine 3',5'-bisphosphate + Acyl-carrier protein (R01625, EC 2.7.8.7). Catalysed by holo-[acyl-carrier protein] synthase: D9753_06645, D9753_14175, D9753_15770, D9753_15820; enterobactin synthetase component D / holo-[acyl-carrier protein] synthase: D9753_05425.
  alpha-D-Glucose <=> alpha-D-Glucose 6-phosphate. ATP + alpha-D-Glucose <=> ADP + alpha-D-Glucose 6-phosphate (R01786, EC 2.7.1.2). Catalysed by glucokinase: D9753_06695, D9753_19580, D9753_26055, D9753_31590.
  (S)-3-Hydroxybutanoyl-CoA <=> Acetoacetyl-CoA. (S)-3-Hydroxybutanoyl-CoA + NAD+ <=> Acetoacetyl-CoA + NADH + H+ (R01975, EC 1.1.1.35). Catalysed by 3-hydroxyacyl-CoA dehydrogenase / enoyl-CoA hydratase / 3-hydroxybutyryl-CoA epimerase: D9753_05245.
  alpha-D-Glucose <=> alpha-D-Glucose 6-phosphate. Polyphosphate + alpha-D-Glucose <=> Polyphosphate + alpha-D-Glucose 6-phosphate (R02189, EC 2.7.1.63). Catalysed by polyphosphate glucokinase: D9753_12760.
  N-Acetylornithine <=> N-Acetyl-L-glutamate 5-semialdehyde. N-Acetylornithine + 2-Oxoglutarate <=> N-Acetyl-L-glutamate 5-semialdehyde + L-Glutamate (R02283, EC 2.6.1.11). Catalysed by acetylornithine/N-succinyldiaminopimelate aminotransferase: D9753_28995.
  Prunasin <=> Mandelonitrile. Prunasin + H2O <=> Mandelonitrile + D-Glucose (R02558, EC 3.2.1.21). Catalysed by beta-glucosidase: D9753_09750, D9753_10375; beta-glucosidase: D9753_05570, D9753_22355, D9753_24050.
  Long-chain alcohol <=> Wax ester. Long-chain acyl-CoA + Long-chain alcohol <=> CoA + Wax ester (R13459, EC 2.3.1.75). Catalysed by wax synthase / diacylglycerol O-acyltransferase: D9753_03680.
  Prunasin <=> Amygdalin. Prunasin + D-Glucose <=> Amygdalin + H2O (R02985, EC 3.2.1.21). Catalysed by beta-glucosidase: D9753_09750, D9753_10375; beta-glucosidase: D9753_05570, D9753_22355, D9753_24050.
  (S)-3-Hydroxybutanoyl-CoA <=> Crotonoyl-CoA. (S)-3-Hydroxybutanoyl-CoA <=> Crotonoyl-CoA + H2O (R03026, EC 4.2.1.17). Catalysed by enoyl-CoA hydratase: D9753_10745; 3-hydroxyacyl-CoA dehydrogenase / enoyl-CoA hydratase / 3-hydroxybutyryl-CoA epimerase: D9753_05245.
  (S)-2-Methylbutanoyl-CoA <=> 2-Methylbut-2-enoyl-CoA. (S)-2-Methylbutanoyl-CoA + Acceptor <=> 2-Methylbut-2-enoyl-CoA + Reduced acceptor (R03172, EC 1.3.8.1, 1.3.8.5, 1.3.8.7). Catalysed by butyryl-CoA dehydrogenase: D9753_06810, D9753_06815; acyl-CoA dehydrogenase: D9753_08215, D9753_28385, D9753_32135; short-chain 2-methylacyl-CoA dehydrogenase: D9753_22575.
  Links (S)-2-Methylbutanoyl-CoA and CoA. (S)-2-Methylbutanoyl-CoA + Enzyme N6-(dihydrolipoyl)lysine <=> CoA + [Dihydrolipoyllysine-residue (2-methylpropanoyl)transferase] S-(2-methylbutanoyl)dihydrolipoyllysine (R03174, EC 2.3.1.168). Catalysed by 2-oxoisovalerate dehydrogenase E2 component (dihydrolipoyl transacylase): D9753_17345, D9753_17405.
  5-Phosphoribosylamine <=> 5'-Phosphoribosylglycinamide. ATP + 5-Phosphoribosylamine + Glycine <=> ADP + Orthophosphate + 5'-Phosphoribosylglycinamide (R04144, EC 6.3.4.13). Catalysed by phosphoribosylamine---glycine ligase: purD (D9753_18470).
  5'-Phosphoribosylglycinamide <=> 5'-Phosphoribosyl-N-formylglycinamide. 10-Formyltetrahydrofolate + 5'-Phosphoribosylglycinamide <=> Tetrahydrofolate + 5'-Phosphoribosyl-N-formylglycinamide (R04325, EC 2.1.2.2). Catalysed by phosphoribosylglycinamide formyltransferase 1: D9753_13830.
  5'-Phosphoribosyl-N-formylglycinamide <=> 2-(Formamido)-N1-(5'-phosphoribosyl)acetamidine. ATP + 5'-Phosphoribosyl-N-formylglycinamide + L-Glutamine + H2O <=> ADP + Orthophosphate + 2-(Formamido)-N1-(5'-phosphoribosyl)acetamidine + L-Glutamate (R04463, EC 6.3.5.3). Catalysed by phosphoribosylformylglycinamidine synthase subunit PurS: purS (D9753_18535); phosphoribosylformylglycinamidine synthase subunit PurQ / glutaminase: purQ; phosphoribosylformylglycinamidine synthase subunit PurL: purL (D9753_18545).
  2-(Formamido)-N1-(5'-phosphoribosyl)acetamidine <=> Aminoimidazole ribotide. ATP + 2-(Formamido)-N1-(5'-phosphoribosyl)acetamidine <=> ADP + Orthophosphate + Aminoimidazole ribotide (R04208, EC 6.3.3.1). Catalysed by phosphoribosylformylglycinamidine cyclo-ligase: D9753_18570.
  Aminoimidazole ribotide <=> 5-Carboxyamino-1-(5-phospho-D-ribosyl)imidazole. ATP + Aminoimidazole ribotide + HCO3- <=> ADP + Orthophosphate + 5-Carboxyamino-1-(5-phospho-D-ribosyl)imidazole (R07404, EC 6.3.4.18). Catalysed by 5-(carboxyamino)imidazole ribonucleotide synthase: D9753_21205.
  5-Carboxyamino-1-(5-phospho-D-ribosyl)imidazole <=> 1-(5-Phospho-D-ribosyl)-5-amino-4-imidazolecarboxylate (R07405, EC 5.4.99.18). Catalysed by 5-(carboxyamino)imidazole ribonucleotide mutase: purE (D9753_21210).
  1-(5-Phospho-D-ribosyl)-5-amino-4-imidazolecarboxylate <=> 1-(5'-Phosphoribosyl)-5-amino-4-(N-succinocarboxamide)-imidazole. ATP + 1-(5-Phospho-D-ribosyl)-5-amino-4-imidazolecarboxylate + L-Aspartate <=> ADP + Orthophosphate + 1-(5'-Phosphoribosyl)-5-amino-4-(N-succinocarboxamide)-imidazole (R04591, EC 6.3.2.6). Catalysed by phosphoribosylaminoimidazole-succinocarboxamide synthase: D9753_18490.
  1-(5'-Phosphoribosyl)-5-amino-4-(N-succinocarboxamide)-imidazole <=> 1-(5'-Phosphoribosyl)-5-amino-4-imidazolecarboxamide. 1-(5'-Phosphoribosyl)-5-amino-4-(N-succinocarboxamide)-imidazole <=> Fumarate + 1-(5'-Phosphoribosyl)-5-amino-4-imidazolecarboxamide (R04559, EC 4.3.2.2). Catalysed by adenylosuccinate lyase: D9753_30620.
  1-(5'-Phosphoribosyl)-5-amino-4-imidazolecarboxamide <=> 1-(5'-Phosphoribosyl)-5-formamido-4-imidazolecarboxamide. 10-Formyltetrahydrofolate + 1-(5'-Phosphoribosyl)-5-amino-4-imidazolecarboxamide <=> Tetrahydrofolate + 1-(5'-Phosphoribosyl)-5-formamido-4-imidazolecarboxamide (R04560, EC 2.1.2.3). Catalysed by phosphoribosylaminoimidazolecarboxamide formyltransferase / IMP cyclohydrolase: purH.
  (2S,3S)-3-Hydroxy-2-methylbutanoyl-CoA <=> 2-Methylacetoacetyl-CoA. (2S,3S)-3-Hydroxy-2-methylbutanoyl-CoA + NAD+ <=> 2-Methylacetoacetyl-CoA + NADH + H+ (R04203, EC 1.1.1.35). Catalysed by 3-hydroxyacyl-CoA dehydrogenase / enoyl-CoA hydratase / 3-hydroxybutyryl-CoA epimerase: D9753_05245.
  (2S,3S)-3-Hydroxy-2-methylbutanoyl-CoA <=> 2-Methylbut-2-enoyl-CoA. (2S,3S)-3-Hydroxy-2-methylbutanoyl-CoA <=> 2-Methylbut-2-enoyl-CoA + H2O (R04204, EC 4.2.1.17). Catalysed by enoyl-CoA hydratase: D9753_10745; 3-hydroxyacyl-CoA dehydrogenase / enoyl-CoA hydratase / 3-hydroxybutyryl-CoA epimerase: D9753_05245.
  2-Octaprenyl-6-methoxy-1,4-benzoquinone <=> 2-Octaprenyl-3-methyl-6-methoxy-1,4-benzoquinone. 2-Octaprenyl-6-methoxy-1,4-benzoquinone + S-Adenosyl-L-methionine <=> 2-Octaprenyl-3-methyl-6-methoxy-1,4-benzoquinone + S-Adenosyl-L-homocysteine (R04990). Catalysed by demethylmenaquinone methyltransferase / 2-methoxy-6-polyprenyl-1,4-benzoquinol methylase: D9753_14870.
  2'''-N-Acetyl-6'''-deamino-6'''-hydroxyneomycin C <=> 6'''-Deamino-6'''-hydroxyneomycin C. 2'''-N-Acetyl-6'''-deamino-6'''-hydroxyneomycin C + H2O <=> 6'''-Deamino-6'''-hydroxyneomycin C + Acetate (R08901, EC 3.5.1.113). Catalysed by 2'-N-acetylparomamine deacetylase / 2'''-acetyl-6'''-hydroxyneomycin deacetylase: D9753_07125, D9753_17065.
  Butanoyl-CoA <=> Crotonoyl-CoA. Butanoyl-CoA + NADP+ <=> Crotonoyl-CoA + NADPH + H+ (R09738, EC 1.3.1.86). Catalysed by crotonyl-CoA reductase: ccrA (D9753_06035).
  dTDP-6-deoxy-beta-L-talose <=> dTDP-L-rhamnose (R10279, EC 5.1.3.25). Catalysed by dTDP-L-rhamnose 4-epimerase: D9753_01525.
  Very-long-chain acyl-CoA <=> Very-long-chain alpha-carboxyacyl-CoA. ATP + Very-long-chain acyl-CoA + HCO3- <=> ADP + Orthophosphate + Very-long-chain alpha-carboxyacyl-CoA (R13256, EC 6.4.1.-). Catalysed by acetyl-CoA/propionyl-CoA/long-chain acyl-CoA carboxylase, biotin carboxylase, biotin carboxyl carrier protein: D9753_13265; propionyl-CoA/long-chain acyl-CoA carboxylase carboxyl transferase subunit: D9753_13240; acyl-CoA carboxylase epsilon subunit: D9753_13245.
  Bilirubin <=> Biliverdin. Bilirubin + Oxidised coenzyme F420-(gamma-Glu)n <=> Biliverdin + Reduced coenzyme F420-(gamma-Glu)n (R12481, EC 1.3.98.-). Catalysed by F420H(2)-dependent biliverdin reductase: D9753_16630.
  Links Very-long-chain acyl-[acyl-carrier protein] and Very-long-chain trans-2-enoyl-[acyl-carrier protein]. Very-long-chain acyl-[acyl-carrier protein] + NAD+ <=> Very-long-chain trans-2-enoyl-[acyl-carrier protein] + NADH + H+ (R13265, EC 1.3.1.118). Catalysed by meromycolic acid enoyl-[acyl-carrier protein] reductase: fabI.
  UDP-glucose <=> D-Glucose 1-phosphate. UTP + D-Glucose 1-phosphate <=> Diphosphate + UDP-glucose (R00289, EC 2.7.7.9). Catalysed by UTP--glucose-1-phosphate uridylyltransferase: galU (D9753_20575).
  D-Fructose <=> D-Fructose 6-phosphate. ATP + D-Fructose <=> ADP + D-Fructose 6-phosphate (R00760, EC 2.7.1.4). Catalysed by fructokinase: D9753_06435, D9753_26910.
  Sucrose <=> D-Fructose. Sucrose + H2O <=> D-Fructose + D-Glucose (R00801, EC 3.2.1.20). Catalysed by alpha-glucosidase: D9753_17145, D9753_25500, D9753_27000, D9753_29900.
  UDP-glucose <=> alpha,alpha'-Trehalose 6-phosphate. UDP-glucose + alpha-D-Glucose 6-phosphate <=> UDP + alpha,alpha'-Trehalose 6-phosphate (R02737, EC 2.4.1.15). Catalysed by trehalose 6-phosphate synthase: D9753_19600.
  alpha,alpha'-Trehalose 6-phosphate <=> alpha,alpha-Trehalose. alpha,alpha'-Trehalose 6-phosphate + H2O <=> alpha,alpha-Trehalose + Orthophosphate (R02778, EC 3.1.3.12). Catalysed by trehalose 6-phosphate phosphatase: otsB (D9753_19595).
  UDP-glucose <=> UDP-3-ketoglucose. UDP-glucose + NAD+ <=> UDP-3-ketoglucose + NADH + H+ (R06594, EC 1.1.1.-). Catalysed by oxidoreductase: D9753_04170, D9753_04750, D9753_17005.
  UDP-3-ketoglucose <=> UDP-kanosamine. UDP-3-ketoglucose + L-Glutamate <=> UDP-kanosamine + 2-Oxoglutarate (R06586, EC 2.6.1.-). Catalysed by 3-amino-5-hydroxybenzoate synthase: D9753_04175, D9753_04745.
  UDP-kanosamine <=> Kanosamine (R06587). Catalysed by AHBA synthesis associated protein: D9753_04755, D9753_16995.
  (S)-3-Methyl-2-oxopentanoic acid + Enzyme N6-(lipoyl)lysine <=> [Dihydrolipoyllysine-residue (2-methylpropanoyl)transferase] S-(2-methylbutanoyl)dihydrolipoyllysine + CO2 (R04225, EC 1.2.4.4). Catalysed by 2-oxoisovalerate dehydrogenase E1 component subunit alpha: pdhA (D9753_17355), pdhA (D9753_17415); 2-oxoisovalerate dehydrogenase E1 component subunit beta: D9753_17350, D9753_17410.
  Prephytoene diphosphate <=> all-trans-Phytoene + Diphosphate (R07270, EC 2.5.1.32). Catalysed by 15-cis-phytoene synthase: D9753_01900, hpnD, D9753_25085.
  Enzyme N6-(dihydrolipoyl)lysine + NAD+ <=> Enzyme N6-(lipoyl)lysine + NADH + H+ (R07618, EC 1.8.1.4). Catalysed by dihydrolipoyl dehydrogenase: D9753_07595, lpdA.
  Long-chain acyl-[acyl-carrier protein] + NAD+ <=> Long-chain trans-2-enoyl-[acyl-carrier protein] + NADH + H+ (R13261, EC 1.3.1.118). Catalysed by meromycolic acid enoyl-[acyl-carrier protein] reductase: fabI.

[Other genes on the map]
  D9753_24240: pyruvate, phosphate dikinase [K01006; EC 2.7.9.1]
  D9753_06840: acetylglutamate kinase [K05828; EC 2.7.2.17, 2.7.2.19]
  argC (D9753_06835): N-acetyl-gamma-glutamyl-phosphate reductase [K05829; EC 1.2.1.103, 1.2.1.106]
  D9753_04010: flavin reductase [K21297; EC 1.5.1.36]

[Modules complete in this genome]
  Valine/isoleucine biosynthesis, pyruvate => valine / 2-oxobutanoate => isoleucine (M00019)
  C10-C20 isoprenoid biosynthesis, bacteria (M00364)
  C10-C20 isoprenoid biosynthesis, archaea (M00365)
  Histidine biosynthesis, PRPP => histidine (M00026)
  Pantothenate biosynthesis, valine/L-aspartate => pantothenate (M00119)
  Threonine biosynthesis, aspartate => homoserine => threonine (M00018)
  C5 isoprenoid biosynthesis, non-mevalonate pathway (M00096)
  Lycopene biosynthesis, geranylgeranyl-PP => lycopene (M00097)
  Type II polyketide backbone biosynthesis, acyl-CoA + malonyl-CoA => polyketide (M00778)
  Nogalavinone/aklavinone biosynthesis, deoxynogalonate/deoxyaklanonate => nogalavinone/aklavinone (M00781)
  Leucine biosynthesis, 2-oxoisovalerate => 2-oxoisocaproate (M00432)
  Siroheme biosynthesis, glutamyl-tRNA => siroheme (M00846)
  Deferoxamine biosynthesis, lysine => deferoxamine E/B (M01053)
  Ornithine-ammonia cycle (M00978)

[Related pathways]
  Glycolysis / Gluconeogenesis; Citrate cycle (TCA cycle); Pentose phosphate pathway; Ascorbate and aldarate metabolism; Ubiquinone and other terpenoid-quinone biosynthesis; Arginine biosynthesis; Purine metabolism; Alanine, aspartate and glutamate metabolism; Tetracycline biosynthesis; Glycine, serine and threonine metabolism; Monobactam biosynthesis; Cysteine and methionine metabolism; Valine, leucine and isoleucine degradation; Valine, leucine and isoleucine biosynthesis; Lysine biosynthesis; Penicillin and cephalosporin biosynthesis; Carbapenem biosynthesis; Histidine metabolism; Tryptophan metabolism; Phenylalanine, tyrosine and tryptophan biosynthesis; Novobiocin biosynthesis; Phosphonate and phosphinate metabolism; Cyanoamino acid metabolism; Starch and sucrose metabolism; Streptomycin biosynthesis; Polyketide sugar unit biosynthesis; Neomycin, kanamycin and gentamicin biosynthesis; Acarbose and validamycin biosynthesis; Glycerophospholipid metabolism; alpha-Linolenic acid metabolism; Glyoxylate and dicarboxylate metabolism; Butanoate metabolism; Riboflavin metabolism; Pantothenate and CoA biosynthesis; Porphyrin metabolism; Terpenoid backbone biosynthesis; Carotenoid biosynthesis; Sesquiterpenoid and triterpenoid biosynthesis; Biosynthesis of various antibiotics; Biosynthesis of various plant secondary metabolites; Biosynthesis of ansamycins; Type I polyketide structures; Biosynthesis of vancomycin group antibiotics; Biosynthesis of type II polyketide backbone; Biosynthesis of type II polyketide products; Biosynthesis of enediyne antibiotics
